ER (cumbof/muODE): staphylopine biosynthesis
Organism: an organism or community that the file does not name
5 reactions and 2 genes.

reaction | equation | compartment | EC | gene rule | PMID
glutamine racemase | L-Glutamine <-> D-Glutamine | cytosol | 5.1.1.10, 5.1.1.1 | CP001107_1_1737 or CP001107_1_2060 | -
serine racemase | L-Serine <-> D-Serine | cytosol | 5.1.1.10, 5.1.1.1 | CP001107_1_1737 or CP001107_1_2060 | -
ornithine racemase | Ornithine <-> D-Ornithine | cytosol | 5.1.1.10, 5.1.1.1 | CP001107_1_1737 or CP001107_1_2060 | -
2-Amino-3-mercaptopropionic acid racemase | L-Cysteine <-> D-Cysteine | cytosol | 5.1.1.10, 5.1.1.1 | CP001107_1_1737 or CP001107_1_2060 | -
amino-acid racemase | L-Amino acid <-> D-Amino acid | cytosol | 5.1.1.10, 5.1.1.1 | CP001107_1_1737 or CP001107_1_2060 | -